AGORA 1.03 Eubacterium rectale M104/1: NAD metabolism
Organism: Eubacterium rectale M104/1
15 reactions and 13 genes.

- L-aspartate(1-) + H2O + O2 → Hydrogen peroxide + Ammonium + Oxaloacetate in the cytosol. L-aspartate oxidase (EC 1.4.3.16, 1.4.3.2), encoded by 657317.3.peg.2739.
- L-aspartate(1-) + Fumarate → H+ + Iminoaspartate + Succinate in the cytosol. L-aspartate oxidase (EC 1.5.99), no gene assigned.
- Dihydroxyacetone phosphate + Iminoaspartate → 2 H2O + phosphate + quinolinate(2-) in the cytosol. quinolinate synthase (EC 2.5.1.72), encoded by 657317.3.peg.2740.
- 2 H+ + 5-Phospho-alpha-D-ribose 1-diphosphate + quinolinate(2-) → CO2 + Nicotinate D-ribonucleotide + Diphosphate in the cytosol. Nicotinate-Nucleotide Diphosphorylase (Carboxylating) (EC 2.4.2.19), encoded by 657317.3.peg.2738.
- ATP + H+ + Nicotinate D-ribonucleotide → Deamino-NAD+ + Diphosphate in the cytosol. Nicotinate-Nucleotide Adenylyltransferase (EC 2.7.7.1, 2.7.7.18), encoded by 657317.3.peg.3341.
- ATP + Deamino-NAD+ + Ammonium → AMP + H+ + NAD+ + Diphosphate in the cytosol. NAD synthase (nh3) (EC 6.3.1.5, 6.3.5.1), encoded by 657317.3.peg.1343 or 657317.3.peg.2468 or 657317.3.peg.531.
- ATP + Deamino-NAD+ + L-glutamine + H2O → AMP + L-glutamate(1-) + H+ + NAD+ + Diphosphate in the cytosol. NAD Synthase (Glutamine-Hydrolysing) (EC 6.3.5.1), encoded by 657317.3.peg.1343 or 657317.3.peg.2468.
- 5,6-Dimethylbenzimidazole + Nicotinate D-ribonucleotide → N1-(5-Phospho-alpha-D-ribosyl)-5,6-dimethylbenzimidazole + H+ + Nicotinate in the cytosol. Nicotinate-nucleotide dimethylbenzimidazole phosphoribosyltransferase (EC 2.4.2.21), encoded by 657317.3.peg.219.
- H+ + Nicotinate + 5-Phospho-alpha-D-ribose 1-diphosphate → Nicotinate D-ribonucleotide + Diphosphate in the cytosol. NAPRTase (EC 2.4.2.11), encoded by 657317.3.peg.1344 or 657317.3.peg.2237 or 657317.3.peg.532.
- H+ + Nicotinate + alpha-D-Ribose 1-phosphate ⇌ Nicotinate D-ribonucleoside + phosphate in the cytosol. nucleotide phosphatase (EC 2.4.2.1), encoded by 657317.3.peg.1136.
- L-aspartate(1-) + O2 → Hydrogen peroxide + H+ + Iminoaspartate in the cytosol. L-aspartate oxidase (EC 1.4.3.16), encoded by 657317.3.peg.2739.
- L-aspartate(1-) + FMN → Reduced FMN + H+ + Iminoaspartate in the cytosol. L-aspartate oxidase, encoded by 657317.3.peg.2739.
- ATP + NAD+ → ADP + H+ + NADP+ in the cytosol. NAD Kinase (EC 2.7.1.23), encoded by 657317.3.peg.390.
- dTTP + NAD+ → dTDP + H+ + NADP+ in the cytosol. NAD kinase (dTTP) (EC 2.7.1.23), encoded by 657317.3.peg.390.
- phosphate + N-Ribosylnicotinamide ⇌ H+ + Nicotinamide + alpha-D-Ribose 1-phosphate in the cytosol. Purine-Nucleoside Phosphorylase (EC 2.4.2, 2.4.2.1), encoded by 657317.3.peg.1136.

Genes: 657317.3.peg.2739, 657317.3.peg.390, 657317.3.peg.1343, 657317.3.peg.2468, 657317.3.peg.531, 657317.3.peg.1344, 657317.3.peg.2237, 657317.3.peg.532, 657317.3.peg.3341, 657317.3.peg.219, 657317.3.peg.2738, 657317.3.peg.1136, 657317.3.peg.2740